Path2Models BMID000000141865: Glycine, serine and threonine metabolism
Organism: Hahella chejuensis (strain KCTC 2396)
45 reactions and 85 genes.
The model assigns no subsystems; reactions are grouped by the KEGG pathway of their KEGG reaction, so a group may be only a fragment of its pathway. Arrows are two-way because the pipeline did not curate directions.

- H2O + ectoine zwitterion ⇌ N(4)-acetyl-L-2,4-diaminobutyric acid zwitterion in the intracellular. Ectoine hydro-lyase (EC 4.2.1.108), encoded by HCH_01508 or MetaCyc_GHAL_1446_MONOMER.
- H(+) + CoA + N(4)-acetyl-L-2,4-diaminobutyric acid zwitterion ⇌ acetyl-CoA(4-) + L-2,4-diazaniumylbutyrate in the intracellular. L-2,4-diaminobutyrate acetyltransferase (EC 2.3.1.178), encoded by HCH_01510 or MetaCyc_GHAL_1448_MONOMER.
- 2-oxoglutarate + L-2,4-diazaniumylbutyrate ⇌ L-aspartate 4-semialdehyde + L-glutamate in the intracellular. L-2,4-diaminobutyrate:2-oxoglutarate 4-aminotransferase (EC 2.6.1.-, 2.6.1.76), encoded by HCH_01509 or MetaCyc_GHAL_1447_MONOMER.
- H(+) + 4-phosphonato-L-aspartic acid(2-) + NADPH ⇌ L-aspartate 4-semialdehyde + NADP(+) + phosphate in the intracellular. L-Aspartate-4-semialdehyde:NADP+ oxidoreductase (phosphorylating) (EC 1.2.1.11), encoded by HCH_02431 or MetaCyc_GHAL_2346_MONOMER.
- H(+) + NADH(2-) + L-aspartate 4-semialdehyde ⇌ L-homoserine zwitterion + NAD(+) in the intracellular. L-Homoserine:NAD+ oxidoreductase (EC 1.1.1.3), encoded by HCH_01779.
- H(+) + O-phosphonato-L-homoserine(2-) + ADP ⇌ ATP + L-homoserine zwitterion in the intracellular. ATP:L-homoserine O-phosphotransferase (EC 2.7.1.39), encoded by HCH_02661 or HCH_06348 or MetaCyc_GHAL_6149_MONOMER.
- H(+) + L-aspartate 4-semialdehyde + NADPH ⇌ L-homoserine zwitterion + NADP(+) in the intracellular. L-homoserine:NADP+ oxidoreductase (EC 1.1.1.3), encoded by HCH_01779 or MetaCyc_GHAL_1713_MONOMER.
- H2O + betaine aldehyde + NADP(+) ⇌ 2 H(+) + betaine + NADPH in the intracellular. p-Cumic alcohol:NADP+ oxidoreductase (EC 1.2.1.8), encoded by HCH_00850.
- H2O + betaine aldehyde + NAD(+) ⇌ 2 H(+) + NADH(2-) + betaine in the intracellular. p-cumic alcohol:NAD+ oxidoreductase (EC 1.2.1.3, 1.2.1.8), encoded by HCH_00850 or MetaCyc_GHAL_821_MONOMER.
- homocysteine zwitterion + betaine ⇌ N,N-dimethylglycine zwitterion + L-methionine zwitterion in the intracellular. Trimethylaminoacetate:L-homosysteine S-methyltransferase (EC 2.1.1.5), encoded by HCH_01174 or HCH_02542.
- H(+) + NADH(2-) + 3-phospho-hydroxypyruvate ⇌ 3-phospho-D-glycerate + NAD(+) in the intracellular. 3-Phospho-D-glycerate:NAD+ 2-oxidoreductase (EC 1.1.1.95), encoded by HCH_01646 or MetaCyc_GHAL_1584_MONOMER.
- 3-phospho-D-glycerate ⇌ 2-phospho-D-glycerate in the intracellular. 2-Phospho-D-glycerate 2,3-phosphomutase (EC 5.4.2.1, 5.4.2.4), encoded by HCH_01352 or HCH_03079 or HCH_06533 or MetaCyc_GHAL_932_MONOMER or MetaCyc_GHAL_1297_MONOMER.
- H(+) + 3-phospho-D-glycerate + ADP ⇌ D-glycerate + ATP in the intracellular. ATP:(R)-glycerate 3-phosphotransferase (EC 2.7.1.31), encoded by HCH_01301 or MetaCyc_GHAL_1247_MONOMER.
- H(+) + NADH(2-) + 3-hydroxypyruvate ⇌ D-glycerate + NAD(+) in the intracellular. D-Glycerate:NAD+ 2-oxidoreductase (EC 1.1.1.26, 1.1.1.29, 1.1.1.79, 1.1.1.81), encoded by HCH_01519 or HCH_06811.
- H(+) + 3-hydroxypyruvate + NADPH ⇌ D-glycerate + NADP(+) in the intracellular. D-Glycerate:NADP+ 2-oxidoreductase (EC 1.1.1.79, 1.1.1.81, 1.1.1.92), encoded by HCH_06811 or HCH_01519.
- H(+) + betaine aldehyde + NADPH ⇌ NADP(+) + choline in the intracellular. R08558 (EC 1.1.1.-, 1.1.1.1), encoded by HCH_00851.
- choline + an oxidized electron acceptor ⇌ AH2 + betaine aldehyde in the intracellular. choline:acceptor 1-oxidoreductase (EC 1.1.99.1), encoded by HCH_00851 or MetaCyc_GHAL_822_MONOMER.
- H(+) + NADH(2-) + betaine aldehyde ⇌ NAD(+) + choline in the intracellular. R08557 (EC 1.1.1.-, 1.1.1.1, 1.1.99.1), encoded by HCH_00851.
- 2 H(+) + NADH(2-) + L-2-amino-3-oxobutanoate ⇌ L-threonine zwitterion + NAD(+) in the intracellular. L-threonine:NAD+ oxidoreductase (EC 1.1.1.103), encoded by HCH_01632 or MetaCyc_GHAL_1572_MONOMER.
- H(+) + NADH(2-) + lipoylprotein ⇌ dihydrolipoylprotein + NAD(+) in the intracellular. dihydrolipoylprotein:NAD+ oxidoreductase (EC 1.8.1.4), encoded by HCH_00152 or HCH_00873 or HCH_04743.
- NH4(+) + dihydrolipoylprotein + (6R)-5,10-methylenetetrahydrofolate ⇌ (6S)-5,6,7,8-tetrahydrofolate + S(8)-aminomethyldihydrolipoylprotein in the intracellular. S-aminomethyldihydrolipoylprotein:(6S)-tetrahydrofolate aminomethyltransferase (ammonia-forming) (EC 2.1.2.10), encoded by HCH_03858 or HCH_03860 or HCH_05959.
- CO(2) + S(8)-aminomethyldihydrolipoylprotein ⇌ glycine + lipoylprotein in the intracellular. glycine:lipoylprotein oxidoreductase (decarboxylating and acceptor-aminomethylating) (EC 1.4.4.2), encoded by HCH_03861.
- L-serine + glyoxylate ⇌ glycine + 3-hydroxypyruvate in the intracellular. L-Serine:glyoxylate aminotransferase (EC 2.6.1.45), encoded by HCH_05345 or HCH_03860 or HCH_05959.
- glycine + acetaldehyde ⇌ L-allothreonine zwitterion in the intracellular. L-Allothreonine acetaldehyde-lyase (EC 4.1.2.48, 4.1.2.49, 4.1.2.5), encoded by HCH_00857.
- (6R)-5,10-methylenetetrahydrofolate + H2O + glycine ⇌ L-serine + (6S)-5,6,7,8-tetrahydrofolate in the intracellular. 5,10-Methylenetetrahydrofolate:glycine hydroxymethyltransferase (EC 2.1.2.1), encoded by HCH_03860 or HCH_05959 or HCH_03858 or MetaCyc_GHAL_828_MONOMER or MetaCyc_GHAL_3699_MONOMER or MetaCyc_GHAL_5755_MONOMER.
- pyruvate + L-serine ⇌ L-alanine zwitterion + 3-hydroxypyruvate in the intracellular. L-Serine:pyruvate aminotransferase (EC 2.6.1.51), encoded by HCH_05345 or MetaCyc_GHAL_2963_MONOMER or MetaCyc_GHAL_5151_MONOMER.
- H2O + L-cystathionine dizwitterion ⇌ homocysteine zwitterion + L-serine in the intracellular. L-serine hydro-lyase (adding homocysteine; L-cystathionine-forming) (EC 4.2.1.22), encoded by HCH_03693 or MetaCyc_GHAL_833_MONOMER or MetaCyc_GHAL_3543_MONOMER or MetaCyc_GHAL_6486_MONOMER.
- H2O + O-phospho-L-serine ⇌ L-serine + phosphate in the intracellular. O-phospho-L-serine phosphohydrolase (EC 3.1.3.2, 3.1.3.26, 3.1.3.3, 3.1.3.8), encoded by HCH_02661 or HCH_05403 or MetaCyc_GHAL_2959_MONOMER or MetaCyc_GHAL_5781_MONOMER or MetaCyc_GHAL_2561_MONOMER or MetaCyc_GHAL_5206_MONOMER.
- NH4(+) + pyruvate ⇌ L-serine in the intracellular. L-serine ammonia-lyase (EC 4.2.1.13, 4.3.1.15, 4.3.1.17, 4.3.1.19), encoded by HCH_03859 or HCH_01063 or HCH_04506 or HCH_06914 or MetaCyc_GHAL_3698_MONOMER.
- H(+) + CMP + 3-sn-phosphatidyl-L-serine ⇌ a CDP-diacylglycerol + L-serine in the intracellular. CDP-diacylglycerol:L-serine 3-phosphatidyltransferase (EC 2.7.8.8), encoded by HCH_05913 or MetaCyc_GHAL_5709_MONOMER.
- H2O + D-glyceraldehyde 3-phosphate + L-tryptophan zwitterion ⇌ L-serine + (1S,2R)-1-C-(indol-3-yl)glycerol 3-phosphate(2-) in the intracellular. L-serine hydro-lyase [adding 1-C-(indol-3-yl)glycerol 3-phosphate; L-tryptophan and glyceraldehyde-3-phosphate-forming] (EC 4.2.1.20), encoded by HCH_02436 or HCH_02437 or HCH_06958 or HCH_06959 or MetaCyc_GHAL_2350_MONOMER or MetaCyc_GHAL_2351_MONOMER or MetaCyc_GHAL_6730_MONOMER or MetaCyc_GHAL_6731_MONOMER.
- H2O + L-cysteine zwitterion ⇌ H(+) + L-serine + hydrogen sulfide in the intracellular. L-serine hydro-lyase (adding hydrogen sulfide, L-cysteine-forming) (EC 4.2.1.22, 4.4.1.1), encoded by HCH_03693.
- glycine + acetaldehyde ⇌ L-threonine zwitterion in the intracellular. L-threonine acetaldehyde-lyase (glycine-forming) (EC 4.1.2.48, 4.1.2.5), encoded by HCH_00857 or MetaCyc_GHAL_828_MONOMER.
- NH4(+) + 2-oxobutanoate ⇌ L-threonine zwitterion in the intracellular. L-threonine ammonia-lyase (2-oxobutanoate-forming) (EC 4.3.1.19), encoded by HCH_01063 or HCH_04506 or HCH_06914 or MetaCyc_GHAL_3058_MONOMER or MetaCyc_GHAL_4323_MONOMER or MetaCyc_GHAL_1022_MONOMER or MetaCyc_GHAL_6687_MONOMER.
- O-phosphonato-L-homoserine(2-) + H2O ⇌ L-threonine zwitterion + phosphate in the intracellular. O-phospho-L-homoserine phosphate-lyase (adding water;L-threonine-forming) (EC 4.2.3.1, 4.2.99.2), encoded by HCH_01780 or MetaCyc_GHAL_1714_MONOMER.
- H(+) + CoA + L-2-amino-3-oxobutanoate ⇌ acetyl-CoA(4-) + glycine in the intracellular. Acetyl-CoA:glycine C-acetyltransferase (EC 2.3.1.29, 2.3.1.37), encoded by HCH_01633 or MetaCyc_GHAL_1573_MONOMER.
- 2-oxoglutarate + glycine ⇌ glyoxylate + L-glutamate in the intracellular. Glycine:2-oxoglutarate aminotransferase (EC 2.6.1.4, 2.6.1.44), encoded by HCH_05345.
- 2-oxoglutarate + O-phospho-L-serine ⇌ 3-phospho-hydroxypyruvate + L-glutamate in the intracellular. 3-Phosphoserine:2-oxoglutarate aminotransferase (EC 2.6.1.52), encoded by HCH_04982 or MetaCyc_GHAL_4803_MONOMER.
- H2O + 2 ferricytochrome c + glycine ⇌ 2 H(+) + NH4(+) + 2 ferrocytochrome c + glyoxylate in the intracellular. Glycine:ferricytochrome-c oxidoreductase (deaminating) (EC 1.4.2.1), encoded by HCH_05345.
- H2O + glycine + dioxygen ⇌ NH4(+) + hydrogen peroxide + glyoxylate in the intracellular. glycine:oxygen oxidoreductase (deaminating) (EC 1.4.3.19, 1.4.3.3), encoded by HCH_05345.
- NH4(+) + pyruvate ⇌ D-serine zwitterion in the intracellular. D-serine ammonia-lyase (EC 4.3.1.18), encoded by HCH_02978 or MetaCyc_GHAL_2859_MONOMER.
- NH4(+) + hydrogen peroxide + methylglyoxal ⇌ ammonioacetone + H2O + dioxygen in the intracellular. aminoacetone:oxygen oxidoreductase(deaminating) (EC 1.4.3.21, 1.4.3.4), no gene assigned.
- 2-oxoglutarate + ectoine zwitterion + dioxygen ⇌ 5-hydroxyectoine + CO(2) + succinate(2-) in the intracellular. R08050 (EC 1.14.11.-), encoded by HCH_01507.
- H2O + L-cystathionine dizwitterion ⇌ NH4(+) + 2-oxobutanoate + L-cysteine zwitterion in the intracellular. L-cystathionine cysteine-lyase (deaminating; 2-oxobutanoate-forming) (EC 4.4.1.1), encoded by MetaCyc_GHAL_3543_MONOMER.
- ATP + L-aspartate(1-) ⇌ 4-phosphonato-L-aspartic acid(2-) + ADP in the intracellular. ATP:L-aspartate 4-phosphotransferase (EC 2.7.2.4), encoded by HCH_05208 or MetaCyc_GHAL_5018_MONOMER.